Lysine degradation - Acinetobacter baumannii AB0057
KEGG pathway abn00310
Organism: Acinetobacter baumannii AB0057 (Prokaryotes > Bacteria > other Gammaproteobacteria > Acinetobacter)
Genes are placed on KEGG's reference pathway by orthology. The organism may not use every step.
Class: Metabolism > Amino acid metabolism

Reactions
- 5-Oxopentanoate <=> Glutarate. 5-Oxopentanoate + NAD+ + H2O <=> Glutarate + NADH + H+ (R02401, EC 1.2.1.20). Catalysed by succinate-semialdehyde dehydrogenase / glutarate-semialdehyde dehydrogenase: gabD (AB57_1561), gabD (AB57_3727), gabD (AB57_0901).
- Glutarate => Glutaryl-CoA. Glutarate + Succinyl-CoA <=> Glutaryl-CoA + Succinate (R13035, EC 2.8.3.-). Catalysed by glutaryl-CoA transferase: AB57_1576, AB57_0768.
- Glutaryl-CoA => Crotonoyl-CoA. Glutaryl-CoA + Electron-transferring flavoprotein <=> Crotonoyl-CoA + Reduced electron-transferring flavoprotein + CO2 (R02488, EC 1.3.8.6). Catalysed by glutaryl-CoA dehydrogenase: AB57_0766.
- Crotonoyl-CoA => (S)-3-Hydroxybutanoyl-CoA. (S)-3-Hydroxybutanoyl-CoA <=> Crotonoyl-CoA + H2O (R03026, EC 4.2.1.17). Catalysed by enoyl-CoA hydratase: AB57_1524, AB57_0148, AB57_1585; 3-hydroxyacyl-CoA dehydrogenase / enoyl-CoA hydratase / 3-hydroxybutyryl-CoA epimerase: AB57_3357; 3-hydroxyacyl-CoA dehydrogenase / enoyl-CoA hydratase / 3-hydroxybutyryl-CoA epimerase / enoyl-CoA isomerase: AB57_0387.
- (S)-3-Hydroxybutanoyl-CoA <=> Acetoacetyl-CoA. (S)-3-Hydroxybutanoyl-CoA + NAD+ <=> Acetoacetyl-CoA + NADH + H+ (R01975, EC 1.1.1.35). Catalysed by 3-hydroxyacyl-CoA dehydrogenase / enoyl-CoA hydratase / 3-hydroxybutyryl-CoA epimerase: AB57_3357; 3-hydroxyacyl-CoA dehydrogenase / enoyl-CoA hydratase / 3-hydroxybutyryl-CoA epimerase / enoyl-CoA isomerase: AB57_0387.
- Acetoacetyl-CoA => Acetyl-CoA. 2 Acetyl-CoA <=> CoA + Acetoacetyl-CoA (R00238, EC 2.3.1.9). Catalysed by acetyl-CoA C-acetyltransferase: AB57_3356, AB57_3346, AB57_1960, AB57_2383.
- L-Lysine <=> D-Lysine (R00460, EC 5.1.1.10). Catalysed by amino-acid racemase: AB57_2538.
- [Dihydrolipoyllysine-residue succinyltransferase] S-glutaryldihydrolipoyllysine => Glutaryl-CoA. Glutaryl-CoA + Enzyme N6-(dihydrolipoyl)lysine <=> CoA + [Dihydrolipoyllysine-residue succinyltransferase] S-glutaryldihydrolipoyllysine (R02571, EC 2.3.1.61). Catalysed by 2-oxoglutarate dehydrogenase E2 component (dihydrolipoamide succinyltransferase): AB57_3125.
- Enzyme N6-(dihydrolipoyl)lysine => Enzyme N6-(lipoyl)lysine. Enzyme N6-(dihydrolipoyl)lysine + NAD+ <=> Enzyme N6-(lipoyl)lysine + NADH + H+ (R07618, EC 1.8.1.4). Catalysed by dihydrolipoyl dehydrogenase: AB57_3124, AB57_3436, AB57_1931.
- 4-Trimethylammoniobutanal => 4-Trimethylammoniobutanoate. 4-Trimethylammoniobutanal + NAD+ + H2O <=> 4-Trimethylammoniobutanoate + NADH + H+ (R03283, EC 1.2.1.3). Catalysed by aldehyde dehydrogenase (NAD+): AB57_2840.
